Lipids in an organism or community that the file does not name
Subsystem of carveme_chrys (tamascogustavo/projeto_henrique), a genome-scale metabolic model of an organism or community that the file does not name. It holds 3 reactions and 3 genes.
The model file names no subsystems; reactions are grouped by the subsystem or pathway that their identifiers have in BiGG, VMH, KEGG or MetaCyc, so a group may be only a fragment of its pathway.

1. 3 hydroxyacyl CoA dehydrogenase  acetoacetyl CoA (HACD1_1), EC 1.1.1.35
   Acetoacetyl-CoA + H+ + NADH <=> S 3 Hydroxybutyryl CoA + NAD+  (cytosol)
   Genes: g3945_t1

2. 3 hydroxyacyl CoA dehydratase  3 hydroxybutanoyl CoA (ECOAH1_1), EC 4.2.1.150, 4.2.1.17, 4.2.1.55
   S 3 Hydroxybutyryl CoA <=> Crotonoyl-CoA + H2O  (cytosol)
   Genes: g758_t1

3. B-ketoacyl synthetase (n-C14:0) (KAS2), EC 2.3.1.41
   Acetyl-CoA + 17 H+ + 6 Malonyl CoA + 12 NADPH => 6 CO2 + 7 CoA + 5 H2O + 12 NADP+ + Tetradecanoate (n-C14:0)  (cytosol)
   Genes: g1605_t1